# Cysteine and methionine metabolism - Psychrobacter sp. KH172YL61
KEGG pathway pky00270
Organism: Psychrobacter sp. KH172YL61 (Prokaryotes > Bacteria > other Gammaproteobacteria > Psychrobacter)
Genes are placed on KEGG's reference pathway by orthology. The organism may not use every step.
Class: Metabolism > Amino acid metabolism

## Methionine biosynthesis, aspartate => homoserine => methionine (module M00017, partly present)
Step 1: L-Aspartate => 4-Phospho-L-aspartate. ATP + L-Aspartate <=> ADP + 4-Phospho-L-aspartate (R00480, EC 2.7.2.4). Catalysed by aspartate kinase: lysC (PKHYL_27430).
Step 2: 4-Phospho-L-aspartate => L-Aspartate 4-semialdehyde. Reaction R02291. No gene is listed for this step.
Step 3: L-Aspartate 4-semialdehyde <=> L-Homoserine. L-Homoserine + NAD+ <=> L-Aspartate 4-semialdehyde + NADH + H+ (R01773, EC 1.1.1.3). Catalysed by homoserine dehydrogenase: hom (PKHYL_04490). Alternatively: L-Homoserine + NADP+ <=> L-Aspartate 4-semialdehyde + NADPH + H+ (R01775, EC 1.1.1.3). Catalysed by homoserine dehydrogenase: hom.
Step 4: L-Homoserine <=> O-Succinyl-L-homoserine. Succinyl-CoA + L-Homoserine <=> CoA + O-Succinyl-L-homoserine (R01777, EC 2.3.1.46). Catalysed by homoserine O-acetyltransferase/O-succinyltransferase: metX (PKHYL_06660).
Step 5: O-Succinyl-L-homoserine => L-Cystathionine. Reaction R03260. No gene is listed for this step.
Step 6: From the product of step 3: L-Homoserine => O-Phospho-L-homoserine. Reaction R01771. No gene is listed for this step.
Step 7: O-Phospho-L-homoserine => L-Cystathionine. Reaction R13363. No gene is listed for this step.
Step 8: L-Cystathionine => L-Homocysteine. L-Cystathionine + H2O <=> L-Homocysteine + Ammonia + Pyruvate (R01286, EC 4.4.1.13). Catalysed by cysteine-S-conjugate beta-lyase: PKHYL_00220.
Step 9: L-Homocysteine => L-Methionine. Reaction R00946 or R04405. No gene is listed for this step.

## Methionine degradation (module M00035, partly present)
Step 1: L-Methionine => S-Adenosyl-L-methionine. Orthophosphate + Diphosphate + S-Adenosyl-L-methionine <=> ATP + L-Methionine + H2O (R00177, EC 2.5.1.6). Catalysed by S-adenosylmethionine synthetase: PKHYL_14770.
Step 2: S-Adenosyl-L-methionine => S-Adenosyl-L-homocysteine. Reaction R04858. No gene is listed for this step.
Step 3: S-Adenosyl-L-homocysteine => L-Homocysteine. S-Adenosyl-L-homocysteine + H2O <=> Adenosine + L-Homocysteine (R00192, EC 3.13.2.1). Catalysed by adenosylhomocysteinase: PKHYL_18520, PKHYL_18530.
Step 4: L-Serine + L-Homocysteine => L-Cystathionine. Reaction R01290. No gene is listed for this step.

## Further reactions
4-Methylthio-2-oxobutanoic acid => L-Methionine. 4-Methylthio-2-oxobutanoic acid + L-Glutamate <=> L-Methionine + 2-Oxoglutarate (R07396, EC 2.6.1.57). Catalysed by aromatic-amino-acid transaminase: PKHYL_21820.
L-Serine <=> O-Acetyl-L-serine. L-Serine + Acetyl-CoA <=> O-Acetyl-L-serine + CoA (R00586, EC 2.3.1.30). Catalysed by serine O-acetyltransferase: cysE (PKHYL_22050).
L-Homoserine => O-Acetyl-L-homoserine. Acetyl-CoA + L-Homoserine <=> CoA + O-Acetyl-L-homoserine (R01776, EC 2.3.1.31). Catalysed by homoserine O-acetyltransferase/O-succinyltransferase: metX.
2-Oxobutanoate <=> (S)-2-Aminobutanoate. (S)-2-Aminobutanoate + 2-Oxoglutarate <=> 2-Oxobutanoate + L-Glutamate (R10991, EC 2.6.1.42). Catalysed by branched-chain amino acid aminotransferase: PKHYL_22750.
(S)-2-Aminobutanoate => gamma-L-Glutamyl-L-2-aminobutyrate. ATP + L-Glutamate + (S)-2-Aminobutanoate <=> ADP + Orthophosphate + gamma-L-Glutamyl-L-2-aminobutyrate (R10993, EC 6.3.2.2). Catalysed by glutamate---cysteine ligase: PKHYL_00700.
O-Succinyl-L-homoserine => L-Homocysteine. O-Succinyl-L-homoserine + Hydrogen sulfide <=> L-Homocysteine + Succinate (R01288, EC 2.5.1.-). Catalysed by O-succinylhomoserine sulfhydrylase: PKHYL_13740.
L-Cysteine <=> Pyruvate. L-Cysteine + H2O <=> Hydrogen sulfide + Pyruvate + Ammonia (R00782, EC 4.4.1.13). Catalysed by cysteine-S-conjugate beta-lyase: PKHYL_00220.
3-Sulfino-L-alanine => 3-Sulfinylpyruvate. 3-Sulfino-L-alanine + 2-Oxoglutarate <=> 3-Sulfinylpyruvate + L-Glutamate (R02619, EC 2.6.1.1). Catalysed by aspartate aminotransferase: aspC (PKHYL_12570).
L-Cysteine <=> Mercaptopyruvate. L-Cysteine + 2-Oxoglutarate <=> Mercaptopyruvate + Glutamate (R00896, EC 2.6.1.1). Catalysed by aspartate aminotransferase: aspC.
L-Cysteate <=> 3-Sulfopyruvate. L-Cysteate + 2-Oxoglutarate <=> 3-Sulfopyruvate + L-Glutamate (R02433, EC 2.6.1.1). Catalysed by aspartate aminotransferase: aspC.
L-Cystine => Thiocysteine. L-Cystine + H2O <=> Pyruvate + Ammonia + Thiocysteine (R02408, EC 4.4.1.13). Catalysed by cysteine-S-conjugate beta-lyase: PKHYL_00220.
O-Phospho-L-serine <=> 3-Phosphonooxypyruvate. O-Phospho-L-serine + 2-Oxoglutarate <=> 3-Phosphonooxypyruvate + L-Glutamate (R04173, EC 2.6.1.52). Catalysed by phosphoserine aminotransferase: serC (PKHYL_18780).
3-Phosphonooxypyruvate <=> 3-Phospho-D-glycerate. 3-Phospho-D-glycerate + NAD+ <=> 3-Phosphonooxypyruvate + NADH + H+ (R01513, EC 1.1.1.95). Catalysed by D-3-phosphoglycerate dehydrogenase / 2-oxoglutarate reductase: serA (PKHYL_06600).
O-Acetyl-L-serine => S-Sulfo-L-cysteine. O-Acetyl-L-serine + Thiosulfate <=> S-Sulfo-L-cysteine + Acetate (R03132, EC 2.5.1.144). Catalysed by S-sulfo-L-cysteine synthase (O-acetyl-L-serine-dependent): cysM (PKHYL_06180).
(2R)-3-Sulfolactate <=> 3-Sulfopyruvate. (2R)-3-Sulfolactate + NAD+ <=> 3-Sulfopyruvate + NADH + H+ (R07136, EC 1.1.1.37). Catalysed by malate dehydrogenase: mdh (PKHYL_33690).
